# Biosynthesis of secondary metabolites - Domibacillus sp. DTU_2020_1001157_1_SI_ALB_TIR_016 (part 3 of 3)
KEGG pathway dom01110
Organism: Domibacillus sp. DTU_2020_1001157_1_SI_ALB_TIR_016 (Prokaryotes > Bacteria > Bacilli > Domibacillus)
Derived from the reference map by orthology, which does not show that the pathway is active here.

Further reactions:
D-Ribulose 5-phosphate <=> D-Xylulose 5-phosphate (R01529, EC 5.1.3.1). Catalysed by ribulose-phosphate 3-epimerase: rpe (RRU94_02355), rpe (RRU94_03935), rpe (RRU94_19825).
2-Polyprenyl-6-methoxy-1,4-benzoquinone <=> 2-Polyprenyl-3-methyl-6-methoxy-1,4-benzoquinone. 2-Polyprenyl-6-methoxy-1,4-benzoquinone + S-Adenosyl-L-methionine <=> 2-Polyprenyl-3-methyl-6-methoxy-1,4-benzoquinone + S-Adenosyl-L-homocysteine (R08774). Catalysed by demethylmenaquinone methyltransferase / 2-methoxy-6-polyprenyl-1,4-benzoquinol methylase: RRU94_15110.
D-Fructose 6-phosphate <=> D-Fructose 1,6-bisphosphate. ATP + D-Fructose 6-phosphate <=> ADP + D-Fructose 1,6-bisphosphate (R00756, EC 2.7.1.11). Catalysed by 6-phosphofructokinase 1: pfkA (RRU94_02360), pfkA (RRU94_06430), pfkA (RRU94_13320).
D-Fructose 1,6-bisphosphate <=> Glycerone phosphate + D-Glyceraldehyde 3-phosphate (R01068, EC 4.1.2.13). Catalysed by fructose-bisphosphate aldolase, class II: RRU94_09805.
D-Glyceraldehyde 3-phosphate <=> Glycerone phosphate (R01015, EC 5.3.1.1). Catalysed by triosephosphate isomerase (TIM): tpiA (RRU94_11280).
D-Glyceraldehyde 3-phosphate <=> 3-Phospho-D-glyceroyl phosphate. D-Glyceraldehyde 3-phosphate + Orthophosphate + NAD+ <=> 3-Phospho-D-glyceroyl phosphate + NADH + H+ (R01061, EC 1.2.1.12, 1.2.1.59). Catalysed by glyceraldehyde 3-phosphate dehydrogenase (phosphorylating): gap (RRU94_11270); glyceraldehyde-3-phosphate dehydrogenase (NAD(P)+) (phosphorylating): gap (RRU94_03645), RRU94_13385.
D-Glyceraldehyde 3-phosphate <=> 3-Phospho-D-glyceroyl phosphate. D-Glyceraldehyde 3-phosphate + Orthophosphate + NADP+ <=> 3-Phospho-D-glyceroyl phosphate + NADPH + H+ (R01063, EC 1.2.1.59). Catalysed by glyceraldehyde-3-phosphate dehydrogenase (NAD(P)+) (phosphorylating): gap, RRU94_13385.
D-Glyceraldehyde 3-phosphate + D-Fructose 6-phosphate <=> D-Erythrose 4-phosphate + D-Xylulose 5-phosphate. D-Fructose 6-phosphate + D-Glyceraldehyde 3-phosphate <=> D-Erythrose 4-phosphate + D-Xylulose 5-phosphate (R01067, EC 2.2.1.1). Catalysed by transketolase: tkt (RRU94_01490), RRU94_02375, RRU94_02380, RRU94_06410, RRU94_06415, tkt (RRU94_18040).
D-Glyceraldehyde 3-phosphate + Sedoheptulose 7-phosphate <=> D-Xylulose 5-phosphate + D-Ribose 5-phosphate. Sedoheptulose 7-phosphate + D-Glyceraldehyde 3-phosphate <=> D-Ribose 5-phosphate + D-Xylulose 5-phosphate (R01641, EC 2.2.1.1). Catalysed by transketolase: tkt, RRU94_02375, RRU94_02380, RRU94_06410, RRU94_06415.
D-Ribose 5-phosphate <=> 5-Phospho-alpha-D-ribose 1-diphosphate. ATP + D-Ribose 5-phosphate <=> AMP + 5-Phospho-alpha-D-ribose 1-diphosphate (R01049, EC 2.7.6.1). Catalysed by ribose-phosphate pyrophosphokinase: RRU94_08205.
D-Ribose 5-phosphate <=> D-Ribulose 5-phosphate (R01056, EC 5.3.1.6). Catalysed by ribose 5-phosphate isomerase A: rpiA (RRU94_23980); ribose 5-phosphate isomerase B: rpiB (RRU94_01480), rpiB (RRU94_02330), rpiB (RRU94_04130), rpiB (RRU94_06450), rpiB (RRU94_09875).
D-Glyceraldehyde 3-phosphate + Sedoheptulose 7-phosphate <=> D-Erythrose 4-phosphate + D-Fructose 6-phosphate. Sedoheptulose 7-phosphate + D-Glyceraldehyde 3-phosphate <=> D-Erythrose 4-phosphate + D-Fructose 6-phosphate (R08575, EC 2.2.1.2). Catalysed by transaldolase: fsa (RRU94_01485), fsa (RRU94_09810).
D-Fructose 6-phosphate <=> D-Fructose 1,6-bisphosphate. D-Fructose 1,6-bisphosphate + H2O <=> D-Fructose 6-phosphate + Orthophosphate (R00762, EC 3.1.3.11). Catalysed by fructose-1,6-bisphosphatase II: glpX (RRU94_09820); fructose-1,6-bisphosphatase III: fbp (RRU94_01180).
2-Oxoadipate <=> Glutaryl-CoA. 2-Oxoadipate + CoA + NAD+ <=> Glutaryl-CoA + CO2 + NADH + H+ (R01933, EC 1.2.1.-). Catalysed by dihydrolipoyl dehydrogenase: lpdA; 2-oxoglutarate dehydrogenase E2 component (dihydrolipoamide succinyltransferase): odhB.
Indole <=> L-Tryptophan. L-Serine + Indole <=> L-Tryptophan + H2O (R00674, EC 4.2.1.20). Catalysed by tryptophan synthase alpha chain: trpA; tryptophan synthase beta chain: trpB.
S-Adenosyl-L-methionine <=> S-Adenosylmethioninamine. S-Adenosyl-L-methionine + H+ <=> S-Adenosylmethioninamine + CO2 (R00178, EC 4.1.1.50). Catalysed by S-adenosylmethionine decarboxylase: speD (RRU94_13390), speD (RRU94_21130).
2,3,4,5-Tetrahydrodipicolinate <=> N-Acetyl-L-2-amino-6-oxopimelate. 2,3,4,5-Tetrahydrodipicolinate + Acetyl-CoA + H2O <=> N-Acetyl-L-2-amino-6-oxopimelate + CoA (R04364, EC 2.3.1.89). Catalysed by tetrahydrodipicolinate N-acetyltransferase: dapD (RRU94_20350).
L-Arginine <=> Urea + L-Ornithine. L-Arginine + H2O <=> L-Ornithine + Urea (R00551, EC 3.5.3.1). Catalysed by arginase: rocF (RRU94_07605), rocF (RRU94_24025).
Urea <=> Urea-1-carboxylate. ATP + Urea + HCO3- <=> ADP + Orthophosphate + Urea-1-carboxylate (R00774, EC 6.3.4.6). Catalysed by urea/guanidine carboxylase: uca (RRU94_25010).
Urea-1-carboxylate <=> CO2. Urea-1-carboxylate + H2O <=> 2 CO2 + 2 Ammonia (R00005, EC 3.5.1.54). Catalysed by allophanate hydrolase: atzF (RRU94_25015).
L-Arginine <=> Agmatine. L-Arginine <=> Agmatine + CO2 (R00566, EC 4.1.1.19). Catalysed by arginine decarboxylase: RRU94_20275.
Agmatine <=> Putrescine. Agmatine + H2O <=> Putrescine + Urea (R01157, EC 3.5.3.11). Catalysed by agmatinase: speB (RRU94_09735).
Propanoyl-CoA <=> (S)-Methylmalonyl-CoA. ATP + Propanoyl-CoA + HCO3- <=> ADP + Orthophosphate + (S)-Methylmalonyl-CoA (R01859, EC 6.4.1.3). Catalysed by propionyl-CoA carboxylase beta subunit: RRU94_14805.
Prephenate <=> 3-(4-Hydroxyphenyl)pyruvate. Prephenate + NAD+ <=> 3-(4-Hydroxyphenyl)pyruvate + CO2 + NADH + H+ (R01728, EC 1.3.1.12). Catalysed by prephenate dehydrogenase: RRU94_15150.
Isocitrate <=> Oxalosuccinate. Isocitrate + NADP+ <=> Oxalosuccinate + NADPH + H+ (R01899, EC 1.1.1.42). Catalysed by isocitrate dehydrogenase: icd (RRU94_13350), icd (RRU94_17070).
Oxalosuccinate <=> 2-Oxoglutarate. Oxalosuccinate <=> 2-Oxoglutarate + CO2 (R00268, EC 1.1.1.42). Catalysed by isocitrate dehydrogenase: icd.
(S)-Malate <=> Oxaloacetate. (S)-Malate + Quinone <=> Oxaloacetate + Hydroquinone (R00361, EC 1.1.5.4). Catalysed by malate dehydrogenase (quinone): RRU94_00930, RRU94_05720.
(S)-Malate <=> Fumarate. (S)-Malate <=> Fumarate + H2O (R01082, EC 4.2.1.2). Catalysed by fumarate hydratase, class I: RRU94_21970; fumarate hydratase subunit alpha: RRU94_01735; fumarate hydratase subunit beta: RRU94_01730; fumarate hydratase, class II: fumC (RRU94_21615).
D-Glucose 1-phosphate <=> alpha-D-Glucose 6-phosphate (R00959, EC 5.4.2.2). Catalysed by phosphoglucomutase: RRU94_21690.
alpha-D-Glucose 6-phosphate <=> beta-D-Glucose 6-phosphate (R02739, EC 5.3.1.9). Catalysed by glucose-6-phosphate isomerase: RRU94_12770.
beta-D-Glucose 6-phosphate <=> D-Glucono-1,5-lactone 6-phosphate. beta-D-Glucose 6-phosphate + NADP+ <=> D-Glucono-1,5-lactone 6-phosphate + NADPH + H+ (R02736, EC 1.1.1.363, 1.1.1.49). Catalysed by glucose-6-phosphate 1-dehydrogenase: zwf (RRU94_05950), zwf (RRU94_14815).
D-Glucono-1,5-lactone 6-phosphate <=> 6-Phospho-D-gluconate. D-Glucono-1,5-lactone 6-phosphate + H2O <=> 6-Phospho-D-gluconate (R02035, EC 3.1.1.31). Catalysed by 6-phosphogluconolactonase: RRU94_08930, RRU94_23565.
6-Phospho-D-gluconate <=> D-Ribulose 5-phosphate. 6-Phospho-D-gluconate + NADP+ <=> D-Ribulose 5-phosphate + CO2 + NADPH + H+ (R01528, EC 1.1.1.44). Catalysed by 6-phosphogluconate dehydrogenase: gnd (RRU94_02800), gnd (RRU94_05955), gndA (RRU94_10070).
6-Phospho-D-gluconate <=> D-Ribulose 5-phosphate. 6-Phospho-D-gluconate + NAD+ <=> D-Ribulose 5-phosphate + CO2 + NADH + H+ (R10221, EC 1.1.1.343). Catalysed by 6-phosphogluconate dehydrogenase: gnd, gndA.
beta-D-Glucose 6-phosphate <=> D-Glucono-1,5-lactone 6-phosphate. beta-D-Glucose 6-phosphate + NAD+ <=> D-Glucono-1,5-lactone 6-phosphate + NADH + H+ (R10907, EC 1.1.1.363). Catalysed by glucose-6-phosphate 1-dehydrogenase: zwf.
alpha-D-Glucose 6-phosphate <=> beta-D-Fructose 6-phosphate (R02740, EC 5.3.1.9). Catalysed by glucose-6-phosphate isomerase: RRU94_12770.
alpha-D-Glucose 6-phosphate <=> D-Fructose 6-phosphate (R13199, EC 5.3.1.9). Catalysed by glucose-6-phosphate isomerase: RRU94_12770.
D-Glucose 1-phosphate <=> D-Glucose 6-phosphate (R08639, EC 5.4.2.2). Catalysed by phosphoglucomutase: RRU94_21690.
D-Glucose 6-phosphate <=> D-Glucose. ATP + D-Glucose <=> ADP + D-Glucose 6-phosphate (R00299, EC 2.7.1.2). Catalysed by glucokinase: RRU94_02245, RRU94_14480.
D-Gluconic acid <=> 6-Phospho-D-gluconate. ATP + D-Gluconic acid <=> ADP + 6-Phospho-D-gluconate (R01737, EC 2.7.1.12). Catalysed by gluconokinase: gntK (RRU94_02775).
D-Glucose 6-phosphate <=> D-Fructose 6-phosphate (R00771, EC 5.3.1.9). Catalysed by glucose-6-phosphate isomerase: RRU94_12770.
1D-myo-Inositol 3-phosphate <=> myo-Inositol. 1D-myo-Inositol 3-phosphate + H2O <=> myo-Inositol + Orthophosphate (R01187, EC 3.1.3.25). Catalysed by myo-inositol-1(or 4)-monophosphatase: RRU94_20260, RRU94_23830.
myo-Inositol <=> 2,4,6/3,5-Pentahydroxycyclohexanone. myo-Inositol + NAD+ <=> 2,4,6/3,5-Pentahydroxycyclohexanone + NADH + H+ (R01183, EC 1.1.1.18). Catalysed by myo-inositol 2-dehydrogenase / D-chiro-inositol 1-dehydrogenase: RRU94_01915, iolG (RRU94_02310), RRU94_04665, RRU94_05065, RRU94_12165.
Starch <=> D-Glucose 1-phosphate. Starch + Orthophosphate <=> Amylose + D-Glucose 1-phosphate (R02111, EC 2.4.1.1). Catalysed by glycogen phosphorylase: RRU94_12910; pullulanase: pulA (RRU94_13105).
Starch <=> Maltose + Dextrin. Starch <=> Dextrin + Maltose (R02112, EC 3.2.1.133). Catalysed by cyclomaltodextrinase / maltogenic alpha-amylase / neopullulanase: RRU94_06680.
Maltodextrin <=> Maltose. Maltodextrin + H2O <=> Maltose (R11262, EC 3.2.1.133). Catalysed by cyclomaltodextrinase / maltogenic alpha-amylase / neopullulanase: RRU94_06680.
L-Homoserine <=> O-Succinyl-L-homoserine. Succinyl-CoA + L-Homoserine <=> CoA + O-Succinyl-L-homoserine (R01777, EC 2.3.1.46). Catalysed by homoserine O-succinyltransferase/O-acetyltransferase: metA (RRU94_22510).
O-Succinyl-L-homoserine <=> Succinate + L-Cystathionine. O-Succinyl-L-homoserine + L-Cysteine <=> L-Cystathionine + Succinate (R03260, EC 2.5.1.48). Catalysed by cystathionine gamma-synthase: RRU94_20525.
Succinate <=> Succinyl-CoA. ATP + Succinate + CoA <=> ADP + Orthophosphate + Succinyl-CoA (R00405, EC 6.2.1.5). Catalysed by succinyl-CoA synthetase alpha subunit: sucD (RRU94_19690); succinyl-CoA synthetase beta subunit: sucC (RRU94_19695).
Succinate <=> Fumarate. Quinone + Succinate <=> Hydroquinone + Fumarate (R02164, EC 1.3.5.1). Catalysed by succinate dehydrogenase flavoprotein subunit: sdhA (RRU94_00710), sdhA (RRU94_13530); succinate dehydrogenase iron-sulfur subunit: sdhB (RRU94_00715), sdhB (RRU94_13535); succinate dehydrogenase cytochrome b subunit: RRU94_00705, RRU94_13525.
Succinate <=> Succinyl-CoA. Succinyl-CoA + Acetate <=> Acetyl-CoA + Succinate (R10343, EC 2.8.3.18). Catalysed by succinyl-CoA:acetate CoA-transferase: RRU94_09580.
Succinate <=> Fumarate. Fumarate + Coenzyme M + Coenzyme B <=> Succinate + Coenzyme M 7-mercaptoheptanoylthreonine-phosphate heterodisulfide (R10660, EC 1.3.4.1). Catalysed by fumarate reductase (CoM/CoB) subunit A: RRU94_18845.
L-Threonine <=> 2-Oxobutanoate. L-Threonine <=> 2-Oxobutanoate + Ammonia (R00996, EC 4.3.1.19). Catalysed by threonine dehydratase: ilvA.
Fe-coproporphyrin III <=> Coproporphyrin III. Fe-coproporphyrin III + 2 H+ <=> Coproporphyrin III + Fe2+ (R11329, EC 4.99.1.9). Catalysed by protoporphyrin/coproporphyrin ferrochelatase: hemH.
Aminofructose 6-phosphate <=> Iminoerythrose 4-phosphate. Aminofructose 6-phosphate + D-Ribose 5-phosphate <=> Iminoerythrose 4-phosphate + Sedoheptulose 7-phosphate (R06590, EC 2.2.1.1). Catalysed by transketolase: tkt, RRU94_02375, RRU94_02380, RRU94_06410, RRU94_06415.
Cadaverine <=> 5-Aminopentanal. Cadaverine + H2O + Oxygen <=> 5-Aminopentanal + Ammonia + Hydrogen peroxide (R06740, EC 1.4.3.21). Catalysed by primary-amine oxidase: RRU94_06070.
4,4'-Diapolycopenedial <=> 4,4'-Diapolycopene-4,4'-dioate. 4,4'-Diapolycopenedial + 2 H2O + 2 Acceptor <=> 4,4'-Diapolycopene-4,4'-dioate + 2 Reduced acceptor (R11914, EC 1.2.99.10). Catalysed by 4,4'-diapolycopenoate synthase / 4,4'-diaponeurosporenal dehydrogenase: RRU94_17435.
AMP <=> ADP. ATP + AMP <=> 2 ADP (R00127, EC 2.7.4.3). Catalysed by adenylate kinase: RRU94_25340.
IMP <=> 1-(5'-Phosphoribosyl)-5-formamido-4-imidazolecarboxamide. IMP + H2O <=> 1-(5'-Phosphoribosyl)-5-formamido-4-imidazolecarboxamide (R01127, EC 3.5.4.10). Catalysed by phosphoribosylaminoimidazolecarboxamide formyltransferase / IMP cyclohydrolase: RRU94_04565, purH (RRU94_22900).
IMP <=> Xanthosine 5'-phosphate. IMP + NAD+ + H2O <=> Xanthosine 5'-phosphate + NADH + H+ (R01130, EC 1.1.1.205). Catalysed by IMP dehydrogenase: guaB (RRU94_08400).
Xanthosine 5'-phosphate <=> Xanthine. Xanthosine 5'-phosphate + Diphosphate <=> Xanthine + 5-Phospho-alpha-D-ribose 1-diphosphate (R02142, EC 2.4.2.22, 2.4.2.8). Catalysed by hypoxanthine phosphoribosyltransferase: hpt (RRU94_08110); xanthine phosphoribosyltransferase: RRU94_15345.
Xanthosine 5'-phosphate <=> Xanthosine. Xanthosine 5'-phosphate + H2O <=> Xanthosine + Orthophosphate (R02719, EC 3.1.3.5). Catalysed by 5'-nucleotidase: RRU94_04680.
Xanthosine <=> Xanthine. Xanthosine + Orthophosphate <=> Xanthine + alpha-D-Ribose 1-phosphate (R02297, EC 2.4.2.1). Catalysed by purine-nucleoside phosphorylase: RRU94_14875; purine-nucleoside phosphorylase: deoD (RRU94_15565); purine/pyrimidine-nucleoside phosphorylase: RRU94_20795.
L-Asparagine <=> L-Aspartate. L-Asparagine + H2O <=> L-Aspartate + Ammonia (R00485, EC 3.5.1.1). Catalysed by L-asparaginase: RRU94_00060, RRU94_02615, RRU94_09545, RRU94_15025.
Sulfate <=> Adenylyl sulfate. ATP + Sulfate <=> Diphosphate + Adenylyl sulfate (R00529, EC 2.7.7.4). Catalysed by sulfate adenylyltransferase: sat (RRU94_16590).
L-Asparagine <=> L-Aspartate. ATP + L-Aspartate + L-Glutamine + H2O <=> AMP + Diphosphate + L-Asparagine + L-Glutamate (R00578, EC 6.3.5.4). Catalysed by asparagine synthase (glutamine-hydrolysing): asnB (RRU94_06770), asnB (RRU94_20820).
(S)-Lactate <=> Pyruvate. (S)-Lactate + NAD+ <=> Pyruvate + NADH + H+ (R00703, EC 1.1.1.27). Catalysed by L-lactate dehydrogenase: RRU94_08730, RRU94_24660.
Ethanol <=> Acetaldehyde. Ethanol + NADP+ <=> Acetaldehyde + NADPH + H+ (R00746, EC 1.1.1.2). Catalysed by alcohol dehydrogenase (NADP+): RRU94_01000.
Ethanol <=> Acetaldehyde. Ethanol + NAD+ <=> Acetaldehyde + NADH + H+ (R00754, EC 1.1.1.1). Catalysed by S-(hydroxymethyl)glutathione dehydrogenase / alcohol dehydrogenase: RRU94_18735, RRU94_22230, RRU94_24170; alcohol dehydrogenase, propanol-preferring: adhP (RRU94_16310).
5-Phosphoribosylamine <=> 5-Phospho-alpha-D-ribose 1-diphosphate. 5-Phosphoribosylamine + Diphosphate + L-Glutamate <=> L-Glutamine + 5-Phospho-alpha-D-ribose 1-diphosphate + H2O (R01072, EC 2.4.2.14). Catalysed by amidophosphoribosyltransferase: purF (RRU94_16135), purF (RRU94_22915).
L-Leucine <=> 4-Methyl-2-oxopentanoate. L-Leucine + 2-Oxoglutarate <=> 4-Methyl-2-oxopentanoate + L-Glutamate (R01090, EC 2.6.1.42). Catalysed by branched-chain amino acid aminotransferase: RRU94_17345.
Butanoyl-CoA <=> Crotonoyl-CoA. Butanoyl-CoA + FAD <=> FADH2 + Crotonoyl-CoA (R01175, EC 1.3.8.1). Catalysed by butyryl-CoA dehydrogenase: RRU94_09765.
alpha-D-Glucose <=> beta-D-Glucose (R01602, EC 5.1.3.3). Catalysed by aldose 1-epimerase: RRU94_03515, RRU94_12350, RRU94_24575.
beta-D-Glucose <=> beta-D-Glucose 6-phosphate. ATP + beta-D-Glucose <=> ADP + beta-D-Glucose 6-phosphate (R01600, EC 2.7.1.2). Catalysed by glucokinase: RRU94_02245, RRU94_14480.
Apo-[acyl-carrier protein] <=> Acyl-carrier protein. CoA + Apo-[acyl-carrier protein] <=> Adenosine 3',5'-bisphosphate + Acyl-carrier protein (R01625, EC 2.7.8.7). Catalysed by holo-[acyl-carrier protein] synthase: acpS (RRU94_23380).
alpha-D-Glucose <=> alpha-D-Glucose 6-phosphate. ATP + alpha-D-Glucose <=> ADP + alpha-D-Glucose 6-phosphate (R01786, EC 2.7.1.2). Catalysed by glucokinase: RRU94_02245, RRU94_14480.
N-Acetylornithine <=> N-Acetyl-L-glutamate 5-semialdehyde. N-Acetylornithine + 2-Oxoglutarate <=> N-Acetyl-L-glutamate 5-semialdehyde + L-Glutamate (R02283, EC 2.6.1.11). Catalysed by acetylornithine/N-succinyldiaminopimelate aminotransferase: RRU94_22825.
Prunasin <=> Mandelonitrile. Prunasin + H2O <=> Mandelonitrile + D-Glucose (R02558, EC 3.2.1.21). Catalysed by beta-glucosidase: RRU94_01230, RRU94_02610, RRU94_02715, RRU94_04135, RRU94_06255.
N6-Acetyl-LL-2,6-diaminoheptanedioate <=> LL-2,6-Diaminoheptanedioate. N6-Acetyl-LL-2,6-diaminoheptanedioate + H2O <=> Acetate + LL-2,6-Diaminoheptanedioate (R02733, EC 3.5.1.47). Catalysed by N-acetyldiaminopimelate deacetylase: RRU94_20345.
(R,R)-Butane-2,3-diol <=> (R)-Acetoin. (R,R)-Butane-2,3-diol + NAD+ <=> (R)-Acetoin + NADH + H+ (R02946, EC 1.1.1.4). Catalysed by (R,R)-butanediol dehydrogenase / meso-butanediol dehydrogenase / diacetyl reductase: RRU94_22765.
Prunasin <=> Amygdalin. Prunasin + D-Glucose <=> Amygdalin + H2O (R02985, EC 3.2.1.21). Catalysed by beta-glucosidase: RRU94_01230, RRU94_02610, RRU94_02715, RRU94_04135, RRU94_06255.
(S)-3-Hydroxybutanoyl-CoA <=> Crotonoyl-CoA. (S)-3-Hydroxybutanoyl-CoA <=> Crotonoyl-CoA + H2O (R03026, EC 4.2.1.150). Catalysed by short-chain-enoyl-CoA hydratase: RRU94_16755.
(S)-2-Methylbutanoyl-CoA <=> 2-Methylbut-2-enoyl-CoA. (S)-2-Methylbutanoyl-CoA + Acceptor <=> 2-Methylbut-2-enoyl-CoA + Reduced acceptor (R03172, EC 1.3.8.1). Catalysed by butyryl-CoA dehydrogenase: RRU94_09765.
Links (S)-2-Methylbutanoyl-CoA and CoA. (S)-2-Methylbutanoyl-CoA + Enzyme N6-(dihydrolipoyl)lysine <=> CoA + [Dihydrolipoyllysine-residue (2-methylpropanoyl)transferase] S-(2-methylbutanoyl)dihydrolipoyllysine (R03174, EC 2.3.1.168). Catalysed by 2-oxoisovalerate dehydrogenase E2 component (dihydrolipoyl transacylase): RRU94_14765.
5-Phosphoribosylamine <=> 5'-Phosphoribosylglycinamide. ATP + 5-Phosphoribosylamine + Glycine <=> ADP + Orthophosphate + 5'-Phosphoribosylglycinamide (R04144, EC 6.3.4.13). Catalysed by phosphoribosylamine---glycine ligase: purD (RRU94_22895).
5'-Phosphoribosylglycinamide <=> 5'-Phosphoribosyl-N-formylglycinamide. 10-Formyltetrahydrofolate + 5'-Phosphoribosylglycinamide <=> Tetrahydrofolate + 5'-Phosphoribosyl-N-formylglycinamide (R04325, EC 2.1.2.2). Catalysed by phosphoribosylglycinamide formyltransferase 1: purN (RRU94_22905).
5'-Phosphoribosyl-N-formylglycinamide <=> 2-(Formamido)-N1-(5'-phosphoribosyl)acetamidine. ATP + 5'-Phosphoribosyl-N-formylglycinamide + L-Glutamine + H2O <=> ADP + Orthophosphate + 2-(Formamido)-N1-(5'-phosphoribosyl)acetamidine + L-Glutamate (R04463, EC 6.3.5.3). Catalysed by phosphoribosylformylglycinamidine synthase subunit PurS: purS (RRU94_22930); phosphoribosylformylglycinamidine synthase subunit PurQ / glutaminase: purQ; phosphoribosylformylglycinamidine synthase subunit PurL: purL (RRU94_22920).
2-(Formamido)-N1-(5'-phosphoribosyl)acetamidine <=> Aminoimidazole ribotide. ATP + 2-(Formamido)-N1-(5'-phosphoribosyl)acetamidine <=> ADP + Orthophosphate + Aminoimidazole ribotide (R04208, EC 6.3.3.1). Catalysed by phosphoribosylformylglycinamidine cyclo-ligase: purM (RRU94_22910).
Aminoimidazole ribotide <=> 5-Carboxyamino-1-(5-phospho-D-ribosyl)imidazole. ATP + Aminoimidazole ribotide + HCO3- <=> ADP + Orthophosphate + 5-Carboxyamino-1-(5-phospho-D-ribosyl)imidazole (R07404, EC 6.3.4.18). Catalysed by 5-(carboxyamino)imidazole ribonucleotide synthase: purK (RRU94_22945).
5-Carboxyamino-1-(5-phospho-D-ribosyl)imidazole <=> 1-(5-Phospho-D-ribosyl)-5-amino-4-imidazolecarboxylate (R07405, EC 5.4.99.18). Catalysed by 5-(carboxyamino)imidazole ribonucleotide mutase: purE (RRU94_22950).
1-(5-Phospho-D-ribosyl)-5-amino-4-imidazolecarboxylate <=> 1-(5'-Phosphoribosyl)-5-amino-4-(N-succinocarboxamide)-imidazole. ATP + 1-(5-Phospho-D-ribosyl)-5-amino-4-imidazolecarboxylate + L-Aspartate <=> ADP + Orthophosphate + 1-(5'-Phosphoribosyl)-5-amino-4-(N-succinocarboxamide)-imidazole (R04591, EC 6.3.2.6). Catalysed by phosphoribosylaminoimidazole-succinocarboxamide synthase: RRU94_22935.
1-(5'-Phosphoribosyl)-5-amino-4-(N-succinocarboxamide)-imidazole <=> 1-(5'-Phosphoribosyl)-5-amino-4-imidazolecarboxamide. 1-(5'-Phosphoribosyl)-5-amino-4-(N-succinocarboxamide)-imidazole <=> Fumarate + 1-(5'-Phosphoribosyl)-5-amino-4-imidazolecarboxamide (R04559, EC 4.3.2.2). Catalysed by adenylosuccinate lyase: purB (RRU94_22940).
1-(5'-Phosphoribosyl)-5-amino-4-imidazolecarboxamide <=> 1-(5'-Phosphoribosyl)-5-formamido-4-imidazolecarboxamide. 10-Formyltetrahydrofolate + 1-(5'-Phosphoribosyl)-5-amino-4-imidazolecarboxamide <=> Tetrahydrofolate + 1-(5'-Phosphoribosyl)-5-formamido-4-imidazolecarboxamide (R04560, EC 2.1.2.3). Catalysed by phosphoribosylaminoimidazolecarboxamide formyltransferase / IMP cyclohydrolase: RRU94_04565, purH.
5'-Phosphoribosylglycinamide <=> 5'-Phosphoribosyl-N-formylglycinamide. Formate + ATP + 5'-Phosphoribosylglycinamide <=> ADP + Orthophosphate + 5'-Phosphoribosyl-N-formylglycinamide (R06974, EC 6.3.1.21). Catalysed by phosphoribosylglycinamide formyltransferase 2: purT (RRU94_17285).
2-Octaprenyl-6-methoxy-1,4-benzoquinone <=> 2-Octaprenyl-3-methyl-6-methoxy-1,4-benzoquinone. 2-Octaprenyl-6-methoxy-1,4-benzoquinone + S-Adenosyl-L-methionine <=> 2-Octaprenyl-3-methyl-6-methoxy-1,4-benzoquinone + S-Adenosyl-L-homocysteine (R04990). Catalysed by demethylmenaquinone methyltransferase / 2-methoxy-6-polyprenyl-1,4-benzoquinol methylase: RRU94_15110.
meso-2,3-Butanediol <=> (S)-Acetoin. meso-2,3-Butanediol + NAD+ <=> (S)-Acetoin + NADH + H+ (R10504, EC 1.1.1.-). Catalysed by (R,R)-butanediol dehydrogenase / meso-butanediol dehydrogenase / diacetyl reductase: RRU94_22765.
Links Sinigrin and Sinigrin-6-phosphate. Sinigrin + Protein N(pi)-phospho-L-histidine <=> Sinigrin-6-phosphate + Protein histidine (R13791, EC 2.7.1.-). Catalysed by beta-glucoside PTS system EIICBA component: RRU94_01430, RRU94_05195, RRU94_05765, RRU94_07320, RRU94_16720.
UDP-glucose <=> D-Glucose 1-phosphate. UTP + D-Glucose 1-phosphate <=> Diphosphate + UDP-glucose (R00289, EC 2.7.7.9). Catalysed by UTP--glucose-1-phosphate uridylyltransferase: galU (RRU94_10105), galU (RRU94_10210), galU (RRU94_10370), galU (RRU94_11830).
D-Fructose <=> D-Fructose 6-phosphate. ATP + D-Fructose <=> ADP + D-Fructose 6-phosphate (R00760, EC 2.7.1.4). Catalysed by fructokinase: RRU94_03020, RRU94_23925.
Sucrose <=> D-Fructose. Sucrose + H2O <=> D-Fructose + D-Glucose (R00801, EC 3.2.1.20, 3.2.1.26). Catalysed by alpha-glucosidase: RRU94_24285; beta-fructofuranosidase: RRU94_05395, RRU94_23905, RRU94_23920.
(S)-3-Methyl-2-oxopentanoic acid + Enzyme N6-(lipoyl)lysine <=> [Dihydrolipoyllysine-residue (2-methylpropanoyl)transferase] S-(2-methylbutanoyl)dihydrolipoyllysine + CO2 (R04225, EC 1.2.4.4). Catalysed by 2-oxoisovalerate dehydrogenase E1 component subunit alpha: RRU94_14755; 2-oxoisovalerate dehydrogenase E1 component subunit beta: RRU94_14760.
Enzyme N6-(dihydrolipoyl)lysine + NAD+ <=> Enzyme N6-(lipoyl)lysine + NADH + H+ (R07618, EC 1.8.1.4). Catalysed by dihydrolipoyl dehydrogenase: lpdA.
Sinigrin-6-phosphate + H2O <=> Allyl isothiocyanate + Sulfate + D-Glucose 6-phosphate (R13792, EC 3.2.1.86). Catalysed by 6-phospho-beta-glucosidase: RRU94_01425, RRU94_05200, RRU94_05735, bglA (RRU94_05770), RRU94_07315, bglA (RRU94_16705).

Other genes on the map:
RRU94_22085: nitric oxide synthase oxygenase [K00491; EC 1.14.14.47]
plsX (RRU94_19790): phosphate acyltransferase PlsX [K03621; EC 2.3.1.274]

Modules complete in this genome:
Lysine biosynthesis, DAP aminotransferase pathway, aspartate => lysine (M00527)
Valine/isoleucine biosynthesis, pyruvate => valine / 2-oxobutanoate => isoleucine (M00019)
Cysteine biosynthesis, serine => cysteine (M00021)
Shikimate pathway, phosphoenolpyruvate + erythrose-4P => chorismate (M00022)
Tryptophan biosynthesis, chorismate => tryptophan (M00023)
Riboflavin biosynthesis, plants and bacteria, GTP => riboflavin/FMN/FAD (M00125)
C10-C20 isoprenoid biosynthesis, bacteria (M00364)
Histidine biosynthesis, PRPP => histidine (M00026)
Glyoxylate cycle (M00012)
Menaquinone biosynthesis, chorismate (+ polyprenyl-PP) => menaquinol (M00116)
Pantothenate biosynthesis, valine/L-aspartate => pantothenate (M00119)
Threonine biosynthesis, aspartate => homoserine => threonine (M00018)
C5 isoprenoid biosynthesis, non-mevalonate pathway (M00096)
Leucine biosynthesis, 2-oxoisovalerate => 2-oxoisocaproate (M00432)
Siroheme biosynthesis, glutamyl-tRNA => siroheme (M00846)
